Cofactor and Prosthetic Group Biosynthesis in an organism or community that the file does not name
Subsystem of ZS_bin_18_pep (JianfengLiu1/Biohydrogen_GEMs_iMeta), a genome-scale metabolic model of an organism or community that the file does not name. It holds 46 reactions and 12 genes.
The model file names no subsystems; reactions are grouped by the subsystem or pathway that their identifiers have in BiGG, VMH, KEGG or MetaCyc, so a group may be only a fragment of its pathway.

1. Glutathione hydralase (periplasmic) (GTHRDHpp), EC 3.4.19.13
   Reduced glutathione + H2O → Cys Gly + L-Glutamate  (periplasm)

2. GTP diphosphokinase (GTPDPK), EC 2.7.6.5
   ATP + GTP → AMP + Guanosine 3'-diphosphate 5'-triphosphate + H+  (cytosol)
   Genes: ZS_bin_18_GM000124

3. Guanosine 3'-diphosphate 5'-triphosphate 3'-diphosphatase (GDPTPDP), EC 3.1.7.2
   Guanosine 3'-diphosphate 5'-triphosphate + H2O → GTP + Diphosphate  (cytosol)

4. L threonine kinase (LTHRK), EC 2.7.1.177
   ATP + L-Threonine → ADP + H+ + L-Threonine O-3-phosphate  (cytosol)
   Genes: ZS_bin_18_GM000523

5. NAD kinase (NADK), EC 2.7.1.23
   ATP + NAD+ → ADP + H+ + NADP+  (cytosol)
   Genes: ZS_bin_18_GM000739

6. Nicotinamide-nucleotide adenylyltransferase (NMNAT), EC 2.7.7.1, 2.7.7.18
   ATP + H+ + NMN → NAD+ + Diphosphate  (cytosol)
   Genes: ZS_bin_18_GM000363

7. Naphthoate synthase (NPHS), EC 4.1.3.36
   O-Succinylbenzoyl-CoA → CoA + 1,4-Dihydroxy-2-naphthoate  (cytosol)

8. 1,4-dihydroxy-2-naphthoate octaprenyltransferase (DHNAOT4), EC 2.5.1.74
   1,4-Dihydroxy-2-naphthoate + H+ + All-trans-Octaprenyl diphosphate → 2-Demethylmenaquinol 8 + CO2 + Diphosphate  (cytosol)

9. 4-aminobenzoate synthase (ADCL), EC 4.1.3.38
   4-amino-4-deoxychorismate → 4-Aminobenzoate + H+ + Pyruvate  (cytosol)

10. 1-deoxy-D-xylulose 5-phosphate synthase (DXPS), EC 2.2.1.7
   Glyceraldehyde 3-phosphate + H+ + Pyruvate → CO2 + 1-deoxy-D-xylulose 5-phosphate  (cytosol)

11. 1-deoxy-D-xylulose reductoisomerase (DXPRIi), EC 1.1.1.267
   1-deoxy-D-xylulose 5-phosphate + H+ + NADPH → 2-C-methyl-D-erythritol 4-phosphate + NADP+  (cytosol)
   Genes: ZS_bin_18_GM000423

12. 2-C-methyl-D-erythritol 4-phosphate cytidylyltransferase (MEPCT), EC 2.7.7.60
   2-C-methyl-D-erythritol 4-phosphate + CTP + H+ → 4-(cytidine 5'-diphospho)-2-C-methyl-D-erythritol + Diphosphate  (cytosol)

13. 4-(cytidine 5'-diphospho)-2-C-methyl-D-erythritol kinase (CDPMEK), EC 2.7.1.148
   4-(cytidine 5'-diphospho)-2-C-methyl-D-erythritol + ATP → 2-phospho-4-(cytidine 5'-diphospho)-2-C-methyl-D-erythritol + ADP + H+  (cytosol)
   Genes: ZS_bin_18_GM000793

14. 2-C-methyl-D-erythritol 2,4-cyclodiphosphate synthase (MECDPS), EC 4.6.1.12
   2-phospho-4-(cytidine 5'-diphospho)-2-C-methyl-D-erythritol → 2-C-methyl-D-erythritol 2,4-cyclodiphosphate + CMP  (cytosol)
   Genes: ZS_bin_18_GM000131

15. 2C-methyl-D-erythritol 2,4 cyclodiphosphate dehydratase (MECDPDH2)
   2-C-methyl-D-erythritol 2,4-cyclodiphosphate + NADH → 1-hydroxy-2-methyl-2-(E)-butenyl 4-diphosphate + H2O + NAD+  (cytosol)
   Genes: ZS_bin_18_GM000707

16. 1-hydroxy-2-methyl-2-(E)-butenyl 4-diphosphate reductase (dmpp) (DMPPS), EC 1.17.1.2
   1-hydroxy-2-methyl-2-(E)-butenyl 4-diphosphate + H+ + NADH → Dimethylallyl diphosphate + H2O + NAD+  (cytosol)
   Genes: ZS_bin_18_GM000668

17. Dimethylallyltranstransferase (DMATT), EC 2.5.1.1
   Dimethylallyl diphosphate + Isopentenyl diphosphate → Geranyl diphosphate + Diphosphate  (cytosol)
   Genes: ZS_bin_18_GM000226

18. Geranyltranstransferase (GRTT), EC 2.5.1.10
   Geranyl diphosphate + Isopentenyl diphosphate → Farnesyl diphosphate + Diphosphate  (cytosol)
   Genes: ZS_bin_18_GM000226

19. Octaprenyl pyrophosphate synthase (OCTDPS), EC 2.5.1.90
   Farnesyl diphosphate + 5 Isopentenyl diphosphate → All-trans-Octaprenyl diphosphate + 5 Diphosphate  (cytosol)

20. Undecaprenyl diphosphate synthase (UDCPDPS), EC 2.5.1.31
   Farnesyl diphosphate + 8 Isopentenyl diphosphate + H+ → 8 Diphosphate + Undecaprenyl diphosphate  (cytosol)
   Genes: ZS_bin_18_GM000425

21. 1-hydroxy-2-methyl-2-(E)-butenyl 4-diphosphate reductase (ipdp) (IPDPS), EC 1.17.1.2
   1-hydroxy-2-methyl-2-(E)-butenyl 4-diphosphate + H+ + NADH → H2O + Isopentenyl diphosphate + NAD+  (cytosol)
   Genes: ZS_bin_18_GM000668

22. 3-methyl-2-oxobutanoate hydroxymethyltransferase (MOHMT), EC 2.1.2.11
   3-Methyl-2-oxobutanoate + H2O + 5,10-Methylenetetrahydrofolate → 2-Dehydropantoate + 5,6,7,8-Tetrahydrofolate  (cytosol)

23. 2-dehydropantoate 2-reductase (DPR), EC 1.1.1.169
   2-Dehydropantoate + H+ + NADPH → (R)-Pantoate + NADP+  (cytosol)

24. Phosphopantothenoylcysteine decarboxylase (PPCDC), EC 4.1.1.36
   N-((R)-4-Phosphopantothenoyl)-L-cysteine + H+ → Pantetheine 4'-phosphate + CO2  (cytosol)

25. Pantetheine-phosphate adenylyltransferase (PTPATi), EC 2.7.7.3
   ATP + H+ + Pantetheine 4'-phosphate → Dephospho-CoA + Diphosphate  (cytosol)
   Genes: ZS_bin_18_GM000770

26. Dephospho-CoA kinase (DPCOAK), EC 2.7.1.24
   ATP + Dephospho-CoA → ADP + CoA + H+  (cytosol)

27. Dihydrofolate synthase (DHFS_1), EC 6.3.2.12, 6.3.2.17
   Dihydropteroate + ATP + L-Glutamate → ADP + 7,8-Dihydrofolate + Phosphate  (cytosol)

28. Aspartate 1-decarboxylase (ASP1DC), EC 4.1.1.11, 4.1.1.15
   L-Aspartate + H+ → Beta-Alanine + CO2  (cytosol)

29. 3,4-Dihydroxy-2-butanone-4-phosphate synthase (DB4PS), EC 4.1.99.12
   D-Ribulose 5-phosphate → 3,4-dihydroxy-2-butanone 4-phosphate + Formate + H+  (cytosol)

30. Riboflavin synthase (RBFSa), EC 2.5.1.78, 2.5.1.9
   4-(1-D-Ribitylamino)-5-aminouracil + 3,4-dihydroxy-2-butanone 4-phosphate → 6,7-Dimethyl-8-(1-D-ribityl)lumazine + 2 H2O + Phosphate  (cytosol)

31. Riboflavin synthase (RBFSb), EC 2.5.1.9
   2 6,7-Dimethyl-8-(1-D-ribityl)lumazine → 4-(1-D-Ribitylamino)-5-aminouracil + Riboflavin C17H20N4O6  (cytosol)

32. Riboflavin kinase (RBFK), EC 2.7.1.26
   ATP + Riboflavin C17H20N4O6 → ADP + FMN C17H19N4O9P + H+  (cytosol)

33. FMN adenylyltransferase (FMNAT), EC 2.7.7.2
   ATP + FMN C17H19N4O9P + H+ → FAD + Diphosphate  (cytosol)

34. Phosphomethylpyrimidine kinase (PMPK), EC 2.7.4.7
   4-Amino-2-methyl-5-phosphomethylpyrimidine + ATP → 2-Methyl-4-amino-5-hydroxymethylpyrimidine diphosphate + ADP  (cytosol)

35. Thiamine-phosphate diphosphorylase (TMPPP), EC 2.5.1.3
   2-Methyl-4-amino-5-hydroxymethylpyrimidine diphosphate + 4-Methyl-5-(2-phosphoethyl)-thiazole + H+ → Diphosphate + Thiamin monophosphate  (cytosol)

36. Thiamine-phosphate kinase (TMPK), EC 2.7.4.16
   Thiamin monophosphate + ATP → ADP + Thiamine diphosphate  (cytosol)

37. GTP cyclohydrolase I (GTPCI_1), EC 3.5.4.16
   GTP + H2O → 2-Amino-4-hydroxy-6-(erythro-1,2,3-trihydroxypropyl)dihydropteridine triphosphate + Formate  (cytosol)

38. L-aspartate oxidase (ASPO5_1), EC 1.5.99
   L-Aspartate + Fumarate → Iminoaspartate + Succinate  (cytosol)

39. Quinolinate synthase (QULNS), EC 2.5.1.72
   Iminoaspartate + Dihydroxyacetone phosphate → 2 H2O + Phosphate + Quinolinate  (cytosol)

40. Nicotinate-nucleotide diphosphorylase (carboxylating) (NNDPR), EC 2.4.2.19
   Quinolinate + 2 H+ + 5-Phospho-alpha-D-ribose 1-diphosphate → CO2 + Nicotinate D-ribonucleotide + Diphosphate  (cytosol)

41. Chorismate pyruvate lyase (CHRPL), EC 4.1.3.40
   Chorismate → 4-Hydroxybenzoate + Pyruvate  (cytosol)

42. GTP cyclohydrolase II (25drapp) (GTPCII2), EC 3.5.4.25
   GTP + 3 H2O → 2,5-Diamino-6-(ribosylamino)-4-(3H)-pyrimidinone 5'-phosphate + Formate + 2 H+ + Diphosphate  (cytosol)

43. Diaminohydroxyphosphoribosylaminopryrimidine deaminase (25drapp) (DHPPDA2), EC 3.5.4.26
   2,5-Diamino-6-(ribosylamino)-4-(3H)-pyrimidinone 5'-phosphate + H2O + H+ → 5-Amino-6-(5'-phosphoribosylamino)uracil + Ammonium  (cytosol)

44. 5-amino-6-(5-phosphoribosylamino)uracil reductase (APRAUR), EC 1.1.1.193
   5-Amino-6-(5'-phosphoribosylamino)uracil + H+ + NADPH → 5-Amino-6-(5'-phosphoribitylamino)uracil + NADP+  (cytosol)

45. Pyrimidine phosphatase (PMDPHT), EC 3.1.3.-, 3.1.3.104
   5-Amino-6-(5'-phosphoribitylamino)uracil + H2O → 4-(1-D-Ribitylamino)-5-aminouracil + Phosphate  (cytosol)

46. Pyridoxine 5'-phosphate oxidase (anaerboic (PDX5PO2)
   NAD+ + Pyridoxine 5'-phosphate → H+ + NADH + Pyridoxal 5'-phosphate  (cytosol)

Genes: ZS_bin_18_GM000793, ZS_bin_18_GM000226, ZS_bin_18_GM000668, ZS_bin_18_GM000423, ZS_bin_18_GM000124, ZS_bin_18_GM000523, ZS_bin_18_GM000707, ZS_bin_18_GM000131, ZS_bin_18_GM000739, ZS_bin_18_GM000363, ZS_bin_18_GM000770, ZS_bin_18_GM000425